AA6 (Toepfer-Lab/C7-maize-syncom): Propanoate metabolism
Organism: an organism or community that the file does not name
5 reactions and 4 genes.
The model file names no subsystems; reactions are grouped by the subsystem or pathway that their identifiers have in BiGG, VMH, KEGG or MetaCyc, so a group may be only a fragment of its pathway.

- ATP + CoA + Propionate (n-C3:0) -> AMP + Propanoyl-CoA + Diphosphate in the cytosol. Acetyl-CoA synthase (propionate) (EC 6.2.1.17), encoded by WP_079216074.1.
- CoA + Propionyladenylate <-> AMP + Propanoyl-CoA in the cytosol. PACPT_1, encoded by WP_079216074.1 or WP_079218890.1.
- FAD + Propanoyl-CoA <-> FADH2 + Propenoyl-CoA in the cytosol. PPNDH2, encoded by WP_079215519.1 or WP_079217412.1.
- ATP + Propionate (n-C3:0) -> Diphosphate + Propionyladenylate in the cytosol. APAT_1, encoded by WP_079216074.1 or WP_079218890.1.
- CoA + (S)-Methylmalonate semialdehyde + NAD+ -> CO2 + NADH + Propanoyl-CoA in the cytosol. (S)-Methylmalonate semialdehyde:NAD+ oxidoreductase (CoA-propanoylating) (EC 1.2.1.27), encoded by WP_079215519.1 or WP_079217412.1.

Genes: WP_079216074.1, WP_079218890.1, WP_079215519.1, WP_079217412.1